# Degradation of aromatic compounds - Geobacter benzoatilyticus
KEGG pathway gbz01220
Organism: Geobacter benzoatilyticus (Prokaryotes > Bacteria > Thermodesulfobacteriota > Geobacter)
Derived from the reference map by orthology, which does not show that the pathway is active here.
Class: Pathway map

## Reactions
* Phenol => 4-Hydroxybenzoate. 4-Hydroxybenzoate <=> Phenol + CO2 (R01238, EC 4.1.1.61). Catalysed by flavin prenyltransferase: JZM60_06555.
* 1-Hydroxymethylnaphthalene => 1-Naphthaldehyde. 1-Hydroxymethylnaphthalene + NAD+ <=> 1-Naphthaldehyde + NADH + H+ (R06917, EC 1.1.1.1). Catalysed by alcohol dehydrogenase, propanol-preferring: JZM60_02700; alcohol dehydrogenase: JZM60_00175.
* (2-Naphthyl)methanol => 2-Naphthaldehyde. (2-Naphthyl)methanol + NAD+ <=> 2-Naphthaldehyde + NADH + H+ (R06927, EC 1.1.1.1). Catalysed by alcohol dehydrogenase, propanol-preferring: JZM60_02700; alcohol dehydrogenase: JZM60_00175.
